Nicotinate and nicotinamide metabolism in Roseomonas gilardii
Subsystem of KBase model GCF_001941945.1, a genome-scale metabolic model of Roseomonas gilardii. It holds 12 reactions and 11 genes.
The model file names no subsystems; reactions are grouped by the subsystem or pathway that their identifiers have in BiGG, VMH, KEGG or MetaCyc, so a group may be only a fragment of its pathway.

reaction | equation | compartment | EC | gene rule | PMID
rxn01670_c0: Nicotinamide ribonucleotide phosphohydrolase | H2O + Nicotinamide ribonucleotide → Phosphate + N-Ribosylnicotinamide | cytosol | 3.1.3.5 | RGI145_RS18580 | -
rxn00938_c0: Nicotinamide amidohydrolase | H2O + Nicotinamide → NH3 + Niacin | cytosol | 3.5.1.19, 3.5.1.4 | RGI145_RS16525 | -
rxn01265_c0: Nicotinate D-ribonucleotide:diphosphate phosphoribosyltransferase | PPi + Nicotinate ribonucleotide ⇌ PRPP + Niacin | cytosol | 2.4.2.11 | RGI145_RS12125 | -
rxn02402_c0: Nicotinate-nucleotide:pyrophosphate phosphoribosyltransferase (carboxylating) | H+ + PRPP + Quinolinate → CO2 + PPi + Nicotinate ribonucleotide | cytosol | 2.4.2.19 | - | -
rxn02400_c0: Nicotinate D-ribonucleotide phosphohydrolase | H2O + Nicotinate ribonucleotide → Phosphate + Nicotinate D-ribonucleoside | cytosol | 3.1.3.5 | RGI145_RS18580 | -
rxn02155_c0: ATP:nicotinamide-nucleotide adenylyltransferase | ATP + Nicotinate ribonucleotide ⇌ PPi + Deamido-NAD | cytosol | 2.7.7.1, 2.7.7.18 | RGI145_RS11330 | -
rxn00190_c0: Deamido-NAD+:L-glutamine amido-ligase (AMP-forming) | H2O + ATP + L-Glutamine + Deamido-NAD → NAD + PPi + AMP + L-Glutamate + 2 H+ | cytosol | 6.3.5.1 | RGI145_RS12100 and RGI145_RS12880 | -
rxn00138_c0: deamido-NAD+:ammonia ligase (AMP-forming) | ATP + NH3 + Deamido-NAD → NAD + PPi + AMP + 2 H+ | cytosol | 6.3.1.5, 6.3.5.1 | RGI145_RS12100 and RGI145_RS12880 | -
rxn00083_c0: NADPH:NAD+ oxidoreductase (B-specific) | NAD + NADPH ⇌ NADH + NADP | cytosol | 1.6.1.1, 1.6.1.2, 1.6.1.3 | (RGI145_RS06530 and RGI145_RS06525) or RGI145_RS06535 | -
rxn00077_c0: ATP:NAD+ 2'-phosphotransferase | ATP + NAD ⇌ NADP + ADP + H+ | cytosol | 2.7.1.23 | RGI145_RS11250 | -
rxn00338_c0: L-aspartate:oxygen oxidoreductase | O2 + L-Aspartate → H2O2 + H+ + Iminoaspartate | cytosol | 1.4.3.16 | RGI145_RS01340 | -
rxn02988_c0: glycerone phosphate:iminosuccinate alkyltransferase (cyclizing) | Glycerone-phosphate + Iminoaspartate → 2 H2O + Phosphate + Quinolinate | cytosol | 2.5.1.72 | - | -